Fatty Acid Degradation in an organism or community that the file does not name
Subsystem of 1496.5993.PATRIC.KEGGprot.bhi (csbl/cdifficile_diet_interactions), a genome-scale metabolic model of an organism or community that the file does not name. It holds 8 reactions and 17 genes.
The model file names no subsystems; reactions are grouped by the subsystem or pathway that their identifiers have in BiGG, VMH, KEGG or MetaCyc, so a group may be only a fragment of its pathway.
Gene identifiers with a prefix, such as pdc:CDIF630_03250, appear to be sequence matches in KEGG and can belong to other species.

reaction | equation | compartment | EC | gene rule | PMID
primary_alcohol:NAD+ oxidoreductase | 1-Alcohol + NAD <-> RCHO + NADH + H+ | cytosol | 1.1.1.1, 1.1.1.71 | pdc:CDIF630_03250 or pdc:CDIF630_03291 or toc:Toce_0214 or cdf:CD630_03340 or pfu:PF0075 | -
Aldehyde:NAD+ oxidoreductase | H2O + NAD + RCHO <-> Fatty acid + NADH + 2 H+ | cytosol | 1.2.1.3, 1.2.1.5 | cdf:CD630_22060 | -
Acetyl-Coa C-Acyltransferase, Putative / 3-Ketoacyl-Coa Thiolase, Putative | 2 Acetyl-CoA <-> CoA + Acetoacetyl-CoA | cytosol | 2.3.1.9 | cdc:CD196_2517 or cdf:CD630_29700 or cdf:CD630_10590 | -
Butanoyl-CoA:oxygen 2-oxidoreductase | FAD + Butyryl-CoA <-> FADH2 + Crotonyl-CoA | cytosol | 1.3.3.6, 1.3.8.1, 1.3.99.- | fnu:FN1424 or psyt:DSAG12_01122 or ctc:CTC_01387 or nth:Nther_1881 or acac:EYQ97_00785 or cdf:CD630_10540 | -
Probable Enoyl-Coa Hydratase/Isomerase | Crotonyl-CoA + H2O <-> (S)-3-Hydroxybutyryl-CoA | cytosol | 4.2.1.-, 4.2.1.17, 4.2.1.55 | pdc:CDIF630_00919 or cdc:CD196_0934 | -
Lauroyl-CoA:(acceptor) 2,3-oxidoreductase | (2E)-Dodecenoyl-CoA + FADH2 -> Lauroyl-CoA + FAD | cytosol | 1.3.3.6, 1.3.99.-, 1.3.99.13 | psyt:DSAG12_01122 | -
Octanoyl-CoA:oxygen 2-oxidoreductase | (2E)-Octenoyl-CoA + FADH2 -> Octanoyl-CoA + FAD | cytosol | 1.3.3.6, 1.3.99.-, 1.3.99.13 | psyt:DSAG12_01122 | -
Decanoyl-CoA:(acceptor) 2,3-oxidoreductase | (2E)-Decenoyl-CoA + FADH2 -> Decanoyl-CoA + FAD | cytosol | 1.3.3.6, 1.3.99.-, 1.3.99.13 | psyt:DSAG12_01122 | -

Genes: pdc:CDIF630_00919, cdc:CD196_0934, pdc:CDIF630_03250, pdc:CDIF630_03291, toc:Toce_0214, cdf:CD630_03340, pfu:PF0075, cdf:CD630_22060, cdc:CD196_2517, cdf:CD630_29700, cdf:CD630_10590, fnu:FN1424, psyt:DSAG12_01122, ctc:CTC_01387, nth:Nther_1881, acac:EYQ97_00785, cdf:CD630_10540